One subsystem of Lactobacillus acidipiscis strain JCM 10692 (Tjmoutinho/Lactobacillus), a genome-scale metabolic model of Ligilactobacillus acidipiscis: 4 reactions and 5 genes.
The model file names no subsystems; reactions are grouped by the subsystem or pathway that their identifiers have in BiGG, VMH, KEGG or MetaCyc, so a group may be only a fragment of its pathway.

1. N-Formyl-L-aspartate amidohydrolase, EC 3.5.1.15, 3.5.1.8
   H2O + N-Formyl-L-aspartate <-> L-Aspartate + Formate  (cytosol)
   Genes: 89059_._4_._peg_._1379

2. Imidazole acetaldehyde:NAD+ oxidoreductase, EC 1.2.1.3
   H2O + NAD + Imidazole acetaldehyde -> NADH + 2 H+ + 4-Imidazoleacetate  (cytosol)
   Genes: 89059_._4_._peg_._2802

3. D-erythro-1-(Imidazol-4-yl)glycerol 3-phosphate hydro-lyase, EC 4.2.1.19
   D-erythro-imidazol-glycerol-phosphate -> H2O + imidazole acetol-phosphate  (cytosol)
   Genes: 89059_._4_._peg_._1714 or 89059_._4_._peg_._2568

4. 5-Formiminotetrahydrofolate:L-glutamate N-formiminotransferase, EC 2.1.2.5
   L-Glutamate + 5-Formiminotetrahydrofolate <-> Tetrahydrofolate + N-Formimino-L-glutamate  (cytosol)
   Genes: 89059_._4_._peg_._2188

Subsystem: Histidine metabolism